1235793.0 (lanl/friendlyNets): Cysteine and methionine metabolism
Organism: Lachnospiraceae bacterium MD335
13 reactions and 18 genes.
The model file names no subsystems; reactions are grouped by the subsystem or pathway that their identifiers have in BiGG, VMH, KEGG or MetaCyc, so a group may be only a fragment of its pathway.

reaction | equation | compartment | EC | gene rule | PMID
rxn00423_c0: acetyl-CoA:L-serine O-acetyltransferase | Acetyl-CoA + L-Serine => CoA + O-Acetyl-L-serine | cytosol | 2.3.1.30 | EOS52031.1 | -
rxn00649_c0: O3-acetyl-L-serine:hydrogen-sulfide 2-amino-2-carboxyethyltransferase | H2S + O-Acetyl-L-serine => Acetate + L-Cysteine | cytosol | 2.5.1.47, 2.5.1.65 | EOS43190.1 | -
rxn00647_c0: L-Cysteine:2-oxoglutarate aminotransferase | 2-Oxoglutarate + L-Cysteine <=> Mercaptopyruvate + L-Glutamate | cytosol | 2.6.1.1, 2.6.1.3 | EOS48369.1 or EOS43965.1 or EOS48388.1 or EOS46380.1 or EOS43130.1 | -
rxn15395_c0: O-Succinyl-L-homoserine succinate-lyase (adding cysteine) | L-Cysteine + O-Succinyl-L-homoserine <=> (2R)-2-azaniumyl-4-{[(2R)-2-azaniumyl-2-carboxylatoethyl]sulfanyl}butanoate + Succinate + H+ | cytosol | 2.5.1.48, 4.2.99.9 | EOS43026.1 or EOS49239.1 or EOS48349.1 or EOS39693.1 or EOS49164.1 | -
rxn01021_c0: Methylthioadenosine methylthioribohydrolase | 5-Methylthioadenosine + H2O <=> Adenine + 5-Methylthio-D-ribose | cytosol | 3.2.2.16, 3.2.2.9 | (EOS49177.1 or EOS51289.1) and (EOS49177.1 or EOS51289.1) | -
rxn00143_c0: S-Adenosyl-L-homocysteine homocysteinylribohydrolase | H2O + S-Adenosyl-homocysteine <=> Adenine + S-Ribosylhomocysteine | cytosol | 3.2.2.9 | EOS49177.1 or EOS51289.1 | -
rxn06078_c0: O-acetyl-L-homoserine acetate-lyase (L-homocysteine forming) | O-Acetyl-L-homoserine + H2S2O3 + trdrd => Acetate + H+ + Sulfite + Homocysteine + trdox | cytosol | - | EOS43026.1 or EOS49239.1 or EOS48349.1 or EOS39693.1 or EOS49164.1 | -
rxn00693_c0: 5-Methyltetrahydrofolate:L-homocysteine S-methyltransferase | Homocysteine + 5-Methyltetrahydrofolate <=> L-Methionine + Tetrahydrofolate | cytosol | 2.1.1.13 | EOS39655.1 or EOS39656.1 | -
rxn00126_c0: ATP:L-methionine S-adenosyltransferase | H2O + ATP + L-Methionine => Phosphate + PPi + S-Adenosyl-L-methionine + H+ | cytosol | 2.5.1.6 | EOS41596.1 | -
rxn00952_c0: O-acetyl-L-homoserine:hydrogen sulfide S-(3-amino-3-carboxypropyl)transferase | H2S + O-Acetyl-L-homoserine => Acetate + Homocysteine | cytosol | 2.5.1.49, 4.2.99.10 | EOS43026.1 or EOS49239.1 or EOS48349.1 or EOS39693.1 or EOS49164.1 | -
rxn01304_c0: Succinyl-CoA:L-homoserine O-succinyltransferase | Succinyl-CoA + L-Homoserine => CoA + O-Succinyl-L-homoserine | cytosol | 2.3.1.46 | EOS46373.1 | -
rxn05957_c0: O4-succinyl-L-homoserine:hydrogen sulfide S-(3-amino-3-carboxypropyl)transferase | O-Succinyl-L-homoserine + H2S => Succinate + Homocysteine | cytosol | 2.5.1.-, 2.5.1.48 | EOS43026.1 or EOS49239.1 or EOS48349.1 or EOS39693.1 or EOS49164.1 | -
rxn00141_c0: S-Adenosyl-L-homocysteine hydrolase | H2O + S-Adenosyl-homocysteine => Homocysteine + Adenosine | cytosol | 3.3.1.1 | - | -